Cardiolipin Biosynthesis CL(i-14:0/i-16:0/a-25:0/i-21:0) (SMP0063060, PW064019)

Organism: Homo sapiens
Category: Disease

Description
Cardiolipin (CL) is an important component of the inner mitochondrial membrane where it constitutes about 20% of the total lipid composition. It is essential for the optimal function of numerous enzymes that are involved in mitochondrial energy metabolism. (Wikipedia) Cardiolipin biosynthesis occurs mainly in the mitochondria, but there also exists an alternative synthesis route for CDP-diacylglycerol that takes place in the endoplasmic reticulum. This second route may supplement this pathway. All membrane-localized enzymes are coloured dark green in the image. First, dihydroxyacetone phosphate (or glycerone phosphate) from glycolysis is used by the cytosolic enzyme glycerol-3-phosphate dehydrogenase [NAD(+)] to synthesize sn-glycerol 3-phosphate. Second, the mitochondrial outer membrane enzyme glycerol-3-phosphate acyltransferase esterifies an acyl-group to the sn-1 position of sn-glycerol 3-phosphate to form 1-acyl-sn-glycerol 3-phosphate (lysophosphatidic acid or LPA). Third, the enzyme 1-acyl-sn-glycerol-3-phosphate acyltransferase converts LPA into phosphatidic acid (PA or 1,2-diacyl-sn-glycerol 3-phosphate) by esterifying an acyl-group to the sn-2 position of the glycerol backbone. PA is then transferred to the inner mitochondrial membrane to continue cardiolipin synthesis. Fourth, magnesium-dependent phosphatidate cytidylyltransferase catalyzes the conversion of PA into CDP-diacylglycerol. Fifth, CDP-diacylglycerol--glycerol-3-phosphate 3-phosphatidyltransferase synthesizes phosphatidylglycerophosphate (PGP). Sixth, phosphatidylglycerophosphatase and protein-tyrosine phosphatase dephosphorylates PGP to form phosphatidylglycerol (PG). Last, cardiolipin synthase catalyzes the synthesis of cardiolipin by transferring a phosphatidyl group from a second CDP-diacylglycerol to PG. It requires a divalent metal cation cofactor. Newly synthesized cardiolipins undergo remodeling, a process carried out by the enzyme tafazzin. A mutated tafazzin gene disrupts this post-synthetic remodeling and causes Barth syndrome (BTHS), an X-linked human disease (PMID: 16973164). BTHS patients seem to lack acyl specificity and consequently, many potential cardiolipin species can exist (PMID: 16226238).

Reactions
1. NADH + Dihydroxyacetone phosphate + Hydrogen Ion => NAD + Glycerol 3-phosphate; enzyme: Glycerol-3-phosphate dehydrogenase [NAD(+)], cytoplasmic (GPD1)
2. Isotetradecanoyl-CoA + Glycerol 3-phosphate => Coenzyme A + LPA(i-14:0/0:0); enzyme: Glycerol-3-phosphate acyltransferase 1, mitochondrial (GPAM)
3. LPA(i-14:0/0:0) + Isohexadecanoyl-CoA => Coenzyme A + PA(i-14:0/i-16:0); enzyme: 1-acyl-sn-glycerol-3-phosphate acyltransferase epsilon (AGPAT5)
4. Cytidine triphosphate + PA(i-14:0/i-16:0) => CDP-DG(i-14:0/i-16:0) + Pyrophosphate; enzyme: Phosphatidate cytidylyltransferase 2 (CDS2); EC 2.7.7.41
5. CDP-DG(i-14:0/i-16:0) + Glycerol 3-phosphate => Cytidine monophosphate + PGP(i-14:0/i-16:0); enzyme: CDP-diacylglycerol--glycerol-3-phosphate 3-phosphatidyltransferase, mitochondrial (PGS1); EC 2.7.8.5
6. Water + PGP(i-14:0/i-16:0) => PG(i-14:0/i-16:0) + Phosphate; enzyme: Phosphatidylglycerophosphatase and protein-tyrosine phosphatase 1 (PTPMT1)
7. PG(i-14:0/i-16:0) + CDP-DG(a-25:0/i-21:0) => Cytidine monophosphate + CL(i-14:0/i-16:0/a-25:0/i-21:0); enzyme: Cardiolipin synthase (CRLS1)

Linked pathways
Glycolysis via Dihydroxyacetone phosphate

Proteins
Phosphatidate cytidylyltransferase 2 (CDS2, O95674); Cardiolipin synthase (CRLS1, Q9UJA2); CDP-diacylglycerol--glycerol-3-phosphate 3-phosphatidyltransferase, mitochondrial (PGS1, Q32NB8); Glycerol-3-phosphate acyltransferase 1, mitochondrial (GPAM, Q9HCL2); Glycerol-3-phosphate dehydrogenase [NAD(+)], cytoplasmic (GPD1, P21695); Phosphatidylglycerophosphatase and protein-tyrosine phosphatase 1 (PTPMT1, Q8WUK0); 1-acyl-sn-glycerol-3-phosphate acyltransferase epsilon (AGPAT5, Q9NUQ2)

Metabolites
CDP-DG(a-25:0/i-21:0); CDP-DG(i-14:0/i-16:0); CL(i-14:0/i-16:0/a-25:0/i-21:0); Coenzyme A; Cytidine monophosphate; Cytidine triphosphate; Dihydroxyacetone phosphate; Glycerol 3-phosphate; Hydrogen Ion; Isohexadecanoyl-CoA; Isotetradecanoyl-CoA; LPA(i-14:0/0:0); NAD; NADH; PA(i-14:0/i-16:0); PG(i-14:0/i-16:0); PGP(i-14:0/i-16:0); Phosphate; Pyrophosphate; Water

References
PMID 16678169, PMID 21173190, PMID 22409430, PMID 18238778, PMID 16460752, PMID 24549054, PMID 7772607, PMID 14702039, PMID 17974005